Phosphatidylethanolamine Biosynthesis PE(20:0/22:4(7Z,10Z,13Z,16Z)) (SMP0015426, PW016298)

Organism: Homo sapiens
Category: Metabolite Pathway / Metabolic

Steps
1. PC(20:0/22:4(7Z,10Z,13Z,16Z)) + L-Serine => Choline + PS(20:0/22:4(7Z,10Z,13Z,16Z)); catalyst: Phosphatidylserine synthase 1 (PTDSS1); EC 2.7.8.-
2. PS(20:0/22:4(7Z,10Z,13Z,16Z)) => PE(20:0/22:4(7Z,10Z,13Z,16Z)) + Carbon dioxide; catalyst: Phosphatidylserine decarboxylase proenzyme (PISD)
3. Ethanolamine + Adenosine triphosphate => Adenosine diphosphate + Hydrogen Ion + O-Phosphoethanolamine; catalyst: Choline kinase alpha (CHKA); EC 2.7.1.82
4. Cytidine triphosphate + O-Phosphoethanolamine => CDP-Ethanolamine + Pyrophosphate; catalyst: Ethanolamine-phosphate cytidylyltransferase (PCYT2); EC 2.7.7.14
5. CDP-Ethanolamine + DG(20:0/22:4(7Z,10Z,13Z,16Z)/0:0) => Cytidine monophosphate + PE(20:0/22:4(7Z,10Z,13Z,16Z)); catalyst: Choline/ethanolaminephosphotransferase 1 (CEPT1)

Linked pathways
Phosphatidylcholine Biosynthesis via PC(20:0/22:4(7Z,10Z,13Z,16Z))

Proteins
Phosphatidylserine synthase 1 (PTDSS1, P48651); Phosphatidylserine decarboxylase proenzyme (PISD, Q9UG56); Ethanolamine-phosphate cytidylyltransferase (PCYT2, Q99447); Choline/ethanolaminephosphotransferase 1 (CEPT1, Q9Y6K0); Choline kinase alpha (CHKA, P35790)

Metabolites
Adenosine diphosphate; Adenosine triphosphate; CDP-Ethanolamine; Carbon dioxide; Choline; Cytidine monophosphate; Cytidine triphosphate; DG(20:0/22:4(7Z,10Z,13Z,16Z)/0:0); Ethanolamine; Hydrogen Ion; L-Serine; O-Phosphoethanolamine; PC(20:0/22:4(7Z,10Z,13Z,16Z)); PE(20:0/22:4(7Z,10Z,13Z,16Z)); PS(20:0/22:4(7Z,10Z,13Z,16Z)); Pyrophosphate

Summary
Phosphatidylethanolamines (PE) are a class of phospholipids that incorporate a phosphoric acid headgroup into a diacylglycerol backbone. They are the second most abundant phospholipid in eukaryotic cell membranes, and contrary to phosphatidylcholine, it is concentrated with phosphatidylserine in the cell membrane's inner leaflet. In Homo sapiens, there exist two phosphatidylethanolamine biosynthesis pathways. In the visualization, all enzymes that are dark green in colour are membrane-localized. The first pathway synthesizes phosphatidylethanolamine from ethanolamine via the Kennedy pathway. First, the cytosol-localized enzyme choline/ethanolamine kinase catalyzes the conversion of choline into phosphocholine. Second, choline-phosphate cytidylyltransferase, localized to the endoplasmic reticulum membrane, catalyzes the conversion of phosphocholine to CDP-choline. Last, choline/ethanolaminephosphotransferase catalyzes phosphatidylcholine biosynthesis from CDP-choline. It requires either magnesium or manganese ions as cofactors. Phosphatidylethanolamine is also synthesized from phosphatidylserine at the mitochondrial inner membrane by phosphatidylserine decarboxylase. Phosphatidylserine, itself, is synthesized using a base-exchange reaction with phosphatidylcholine. This reaction is catalyzed by phosphatidylserine synthase which is located in the endoplasmic reticulum membrane.

References
PMID 22791820, PMID 10893425, PMID 19915674, PMID 1618328, PMID 16554811, PMID 15489334, PMID 9083101, PMID 14702039